One subsystem of AGORA2 Streptococcus agalactiae BSU108, a genome-scale metabolic model of Streptococcus agalactiae BSU108, version 2.01: 17 reactions and 21 genes.

reaction | equation | compartment | EC | gene rule | PMID
Hexosaminidase | N,N-diacetylchitobiose + H2O <=> 2 N-acetyl-D-glucosamine | cytosol | 3.2.1.52 | SAG0109_RS112410 | -
N-Acetylglucosamine Kinase | N-acetyl-D-glucosamine + ATP => N-acetyl-D-glucosamine 6-phosphate(2-) + ADP + H+ | cytosol | 2.7.1.59 | - | -
N-Acetylglucosamine-6-Phosphate Deacetylase | N-acetyl-D-glucosamine 6-phosphate(2-) + H2O => Acetate + D-Glucosamine 6-phosphate | cytosol | 3.5.1.25 | nagA or SAG0109_RS115625 | -
Glucosamine-6-Phosphate Deaminase | D-Glucosamine 6-phosphate + H2O => D-Fructose 6-phosphate + Ammonium | cytosol | 3.5.99.6 | SAG0109_RS112865 or QOR44_RS03820 | -
Glutamine-Fructose-6-Phosphate Transaminase | D-Fructose 6-phosphate + L-glutamine => D-Glucosamine 6-phosphate + L-glutamate | cytosol | 2.6.1.16 | 1154833.3.1619.peg | -
N-acetylmannosamine 6-phosphate epimerase | N-acetyl-D-mannosamine 6-phosphate(2-) <=> N-acetyl-D-glucosamine 6-phosphate(2-) | cytosol | 5.1.3.9 | SAG0109_RS118620 or QOR44_RS00335 | -
UDPglucosamine 4-epimerase | UDP-glucosamine <=> UDP-galactosamine | cytosol | - | SAG0109_RS115155 | -
UDP-N-Acetylglucosamine Diphosphorylase | N-Acetyl-D-glucosamine 1-phosphate + H+ + UTP => Diphosphate + UDP-N-acetyl-alpha-D-glucosamine(2-) | cytosol | 2.7.7.23 | 1154833.3.1028_5_4.peg | -
UDP-N-acetylglucosamine 2-epimerase | UDP-N-acetyl-alpha-D-glucosamine(2-) <=> UDP-N-acetyl-D-mannosamine | cytosol | 5.1.3.14 | neuC or SAG0109_RS118255 | -
beta-1,4-N-acetylmannosaminyltransferase | UDP-N-acetyl-D-mannosamine + Undecaprenyl diphospho N-acetyl-glucosamine <=> N-Acetyl-beta-D-mannosaminyl-1,4-N-acetyl-D- glucosaminyldiphosphoundecaprenol + H+ + UDP | cytosol | 2.4.1.187 | - | -
UDP-N-acetyl-D-glucosamine 2-epimerase (Hydrolysis) | H2O + UDP-N-acetyl-alpha-D-glucosamine(2-) <=> N-acetyl-D-mannosamine + H+ + UDP | cytosol | 3.2.1.183, 5.1.3.14, 5.1.3.7 | neuC or SAG0109_RS118255 | -
N-acetylneuraminate synthase | N-acetyl-D-mannosamine + H2O + Phosphoenolpyruvate => N-acetylneuraminate + phosphate | cytosol | 2.5.1.56, 4.1.3.19 | WP_000262516.1 or SAG0109_RS118260 | -
N-Acetylneuraminate lyase | N-acetylneuraminate => N-acetyl-D-mannosamine + Pyruvate | cytosol | 4.1.3.3 | (QOR44_RS00365 or SAG0109_RS118590) or (QOR44_RS00365 or SAG0109_RS118590) | -
N-Acetyl-D-Mannosamine Kinase | N-acetyl-D-mannosamine + ATP => N-acetyl-D-mannosamine 6-phosphate(2-) + ADP + H+ | cytosol | 2.7.1.60 | SAG0109_RS118585 | -
CMP Sialic Acid Synthase | N-acetylneuraminate + CTP => CMP-N-acetyl-beta-neuraminate(2-) + Diphosphate | cytosol | 2.7.7.43 | SAG0109_RS118245 | -
UDP-N-Acetylglucosamine 4-Epimerase | UDP-N-acetyl-alpha-D-glucosamine(2-) <=> UDP-N-acetyl-D-galactosamine(2-) | cytosol | 5.1.3.7 | SAG0109_RS115155 | -
UDP-N-acetylglucosamine 1-carboxyvinyltransferase (EC 2.5.1.7) | Phosphoenolpyruvate + UDP-N-acetyl-alpha-D-glucosamine(2-) <=> phosphate + UDP-N-acetyl-3-O-(1-carboxyvinyl)-D-glucosamine | cytosol | 2.5.1.7 | murA or SAG0109_RS113070 or murA or SAG0109_RS113185 | -

Subsystem: Aminosugar metabolism